A KEGG organism pathway
Organism: Brucella microti (Prokaryotes > Bacteria > Alphaproteobacteria > Brucella)
Projected from a reference pathway through KEGG orthologs, so not all of it need apply to this organism.

[Reaction sequence 1]
1. beta-D-Glucose 6-phosphate => D-Glucono-1,5-lactone 6-phosphate. beta-D-Glucose 6-phosphate + NADP+ <=> D-Glucono-1,5-lactone 6-phosphate + NADPH + H+ (R02736, EC 1.1.1.363, 1.1.1.49). Catalysed by glucose-6-phosphate 1-dehydrogenase: zwf (BMI_II771). Alternatively: beta-D-Glucose 6-phosphate + NAD+ <=> D-Glucono-1,5-lactone 6-phosphate + NADH + H+ (R10907, EC 1.1.1.363). Catalysed by glucose-6-phosphate 1-dehydrogenase: zwf.
2. D-Glucono-1,5-lactone 6-phosphate => 6-Phospho-D-gluconate. D-Glucono-1,5-lactone 6-phosphate + H2O <=> 6-Phospho-D-gluconate (R02035, EC 3.1.1.31). Catalysed by 6-phosphogluconolactonase: pgl (BMI_II772).
3. 6-Phospho-D-gluconate => D-Ribulose 5-phosphate. 6-Phospho-D-gluconate + NADP+ <=> D-Ribulose 5-phosphate + CO2 + NADPH + H+ (R01528, EC 1.1.1.44). Catalysed by 6-phosphogluconate dehydrogenase: gnd (BMI_II111). Alternatively: 6-Phospho-D-gluconate + NAD+ <=> D-Ribulose 5-phosphate + CO2 + NADH + H+ (R10221, EC 1.1.1.343). Catalysed by 6-phosphogluconate dehydrogenase: gnd.
4. D-Ribulose 5-phosphate <=> D-Xylulose 5-phosphate (R01529, EC 5.1.3.1). Catalysed by ribulose-phosphate 3-epimerase: rpe (BMI_I847).
5. From the product of step 3: D-Ribulose 5-phosphate <=> D-Ribose 5-phosphate. D-Ribose 5-phosphate <=> D-Ribulose 5-phosphate (R01056, EC 5.3.1.6). Catalysed by ribose 5-phosphate isomerase A: rpiA (BMI_I1012).
6. D-Ribose 5-phosphate + D-Xylulose 5-phosphate <=> Sedoheptulose 7-phosphate + D-Glyceraldehyde 3-phosphate. Sedoheptulose 7-phosphate + D-Glyceraldehyde 3-phosphate <=> D-Ribose 5-phosphate + D-Xylulose 5-phosphate (R01641, EC 2.2.1.1). Catalysed by transketolase: tkt (BMI_I1746).
7. Sedoheptulose 7-phosphate + D-Glyceraldehyde 3-phosphate <=> D-Erythrose 4-phosphate + D-Fructose 6-phosphate (R08575, EC 2.2.1.2). Catalysed by transaldolase: BMI_I1821.
8. D-Erythrose 4-phosphate + D-Xylulose 5-phosphate <=> D-Fructose 6-phosphate + D-Glyceraldehyde 3-phosphate. D-Fructose 6-phosphate + D-Glyceraldehyde 3-phosphate <=> D-Erythrose 4-phosphate + D-Xylulose 5-phosphate (R01067, EC 2.2.1.1). Catalysed by transketolase: tkt.
9. D-Fructose 6-phosphate <=> alpha-D-Glucose 6-phosphate. alpha-D-Glucose 6-phosphate <=> D-Fructose 6-phosphate (R13199, EC 5.3.1.9). Catalysed by glucose-6-phosphate isomerase: pgi (BMI_I291).
10. alpha-D-Glucose 6-phosphate <=> beta-D-Glucose 6-phosphate (R02739, EC 5.3.1.9). Catalysed by glucose-6-phosphate isomerase: pgi.

[Reaction sequence 2]
1. Acetyl-CoA + Oxaloacetate <=> Citrate. Citrate + CoA <=> Acetyl-CoA + H2O + Oxaloacetate (R00351, EC 2.3.3.1). Catalysed by citrate synthase: gltA (BMI_I1159).
2. Citrate => Isocitrate. Citrate <=> cis-Aconitate + H2O (R01325, EC 4.2.1.3). Catalysed by aconitate hydratase: acnA (BMI_I96). Then: Isocitrate <=> cis-Aconitate + H2O (R01900, EC 4.2.1.3). Catalysed by aconitate hydratase: acnA. Alternatively: Citrate <=> Isocitrate (R01324, EC 4.2.1.3). Catalysed by aconitate hydratase: acnA.
3. Isocitrate => 2-Oxoglutarate. Isocitrate + NADP+ <=> Oxalosuccinate + NADPH + H+ (R01899, EC 1.1.1.42). Catalysed by isocitrate dehydrogenase: BMI_I1210. Then: Oxalosuccinate <=> 2-Oxoglutarate + CO2 (R00268, EC 1.1.1.42). Catalysed by isocitrate dehydrogenase: BMI_I1210. Alternatively: Isocitrate + NADP+ <=> 2-Oxoglutarate + CO2 + NADPH + H+ (R00267, EC 1.1.1.42). Catalysed by isocitrate dehydrogenase: BMI_I1210.
4. 2-Oxoglutarate + Enzyme N6-(lipoyl)lysine => [Dihydrolipoyllysine-residue succinyltransferase] S-succinyldihydrolipoyllysine. 2-Oxoglutarate + Thiamin diphosphate <=> 3-Carboxy-1-hydroxypropyl-ThPP + CO2 (R00621, EC 1.2.4.2). Catalysed by 2-oxoglutarate dehydrogenase E1 component: sucA (BMI_I1945). Then: 3-Carboxy-1-hydroxypropyl-ThPP + Enzyme N6-(lipoyl)lysine <=> [Dihydrolipoyllysine-residue succinyltransferase] S-succinyldihydrolipoyllysine + Thiamin diphosphate (R03316, EC 1.2.4.2). Catalysed by 2-oxoglutarate dehydrogenase E1 component: sucA. Alternatively: 2-Oxoglutarate + Enzyme N6-(lipoyl)lysine <=> [Dihydrolipoyllysine-residue succinyltransferase] S-succinyldihydrolipoyllysine + CO2 (R01700, EC 1.2.4.2). Catalysed by 2-oxoglutarate dehydrogenase E1 component: sucA.
5. [Dihydrolipoyllysine-residue succinyltransferase] S-succinyldihydrolipoyllysine => Succinyl-CoA + Enzyme N6-(dihydrolipoyl)lysine. Succinyl-CoA + Enzyme N6-(dihydrolipoyl)lysine <=> CoA + [Dihydrolipoyllysine-residue succinyltransferase] S-succinyldihydrolipoyllysine (R02570, EC 2.3.1.61). Catalysed by 2-oxoglutarate dehydrogenase E2 component (dihydrolipoamide succinyltransferase): sucB (BMI_I1944).
6. Enzyme N6-(dihydrolipoyl)lysine => Enzyme N6-(lipoyl)lysine. Enzyme N6-(dihydrolipoyl)lysine + NAD+ <=> Enzyme N6-(lipoyl)lysine + NADH + H+ (R07618, EC 1.8.1.4). Catalysed by dihydrolipoyl dehydrogenase: lpdA-1 (BMI_I1138), lpdA-2 (BMI_I1940), lpdA-3 (BMI_II521).
7. Succinyl-CoA <=> Succinate. ATP + Succinate + CoA <=> ADP + Orthophosphate + Succinyl-CoA (R00405, EC 6.2.1.5). Catalysed by succinyl-CoA synthetase alpha subunit: sucD (BMI_I1947); succinyl-CoA synthetase beta subunit: sucC (BMI_I1948). Alternatively: Succinyl-CoA + Acetate <=> Acetyl-CoA + Succinate (R10343, EC 2.8.3.18). Catalysed by succinyl-CoA:acetate CoA-transferase: BMI_I1063.
8. Succinate <=> Fumarate. Quinone + Succinate <=> Hydroquinone + Fumarate (R02164, EC 1.3.5.1). Catalysed by succinate dehydrogenase flavoprotein subunit: sdhA (BMI_I1924); succinate dehydrogenase iron-sulfur subunit: sdhB (BMI_I1923); succinate dehydrogenase cytochrome b subunit: sdhC (BMI_I1926); succinate dehydrogenase membrane anchor subunit: sdhD (BMI_I1925).
9. Fumarate <=> (S)-Malate. (S)-Malate <=> Fumarate + H2O (R01082, EC 4.2.1.2). Catalysed by fumarate hydratase, class I: fumB (BMI_I959); fumarate hydratase, class II: fumC (BMI_II189).
10. (S)-Malate <=> Oxaloacetate. (S)-Malate + NAD+ <=> Oxaloacetate + NADH + H+ (R00342, EC 1.1.1.37). Catalysed by malate dehydrogenase: mdh (BMI_I1949).

[Reaction sequence 3]
1. Glycerone phosphate <=> D-Glyceraldehyde 3-phosphate. D-Glyceraldehyde 3-phosphate <=> Glycerone phosphate (R01015, EC 5.3.1.1). Catalysed by triosephosphate isomerase (TIM): tpiA-1 (BMI_I1150).
2. D-Glyceraldehyde 3-phosphate <=> 3-Phospho-D-glyceroyl phosphate. D-Glyceraldehyde 3-phosphate + Orthophosphate + NAD+ <=> 3-Phospho-D-glyceroyl phosphate + NADH + H+ (R01061, EC 1.2.1.12). Catalysed by glyceraldehyde 3-phosphate dehydrogenase (phosphorylating): gap (BMI_I1747).
3. 3-Phospho-D-glyceroyl phosphate <=> 3-Phospho-D-glycerate. ATP + 3-Phospho-D-glycerate <=> ADP + 3-Phospho-D-glyceroyl phosphate (R01512, EC 2.7.2.3). Catalysed by phosphoglycerate kinase: pgk (BMI_I1748).
4. 3-Phospho-D-glycerate <=> 2-Phospho-D-glycerate. 2-Phospho-D-glycerate <=> 3-Phospho-D-glycerate (R01518, EC 5.4.2.11). Catalysed by 2,3-bisphosphoglycerate-dependent phosphoglycerate mutase: gpm (BMI_II1046).
5. 2-Phospho-D-glycerate <=> Phosphoenolpyruvate. 2-Phospho-D-glycerate <=> Phosphoenolpyruvate + H2O (R00658, EC 4.2.1.11). Catalysed by enolase 1/2/3: eno (BMI_I1144).
6. Phosphoenolpyruvate => Pyruvate. ATP + Pyruvate <=> ADP + Phosphoenolpyruvate (R00200, EC 2.7.1.40). Catalysed by pyruvate kinase: pyk (BMI_I1767).

[Reaction sequence 4]
1. Acetyl-CoA + Oxaloacetate <=> Citrate. Reaction R00351 (gltA), as in step 1 of reaction sequence 2.
2. Citrate => cis-Aconitate. Reaction R01325 (acnA), as in step 2 of reaction sequence 2.
3. cis-Aconitate => Isocitrate. Reaction R01900 (acnA), as in step 2 of reaction sequence 2.
4. Isocitrate => Glyoxylate. Isocitrate <=> Succinate + Glyoxylate (R00479, EC 4.1.3.1). Catalysed by isocitrate/methylisocitrate lyase: aceA (BMI_I1629).
5. Acetyl-CoA + Glyoxylate <=> (S)-Malate. (S)-Malate + CoA <=> Acetyl-CoA + H2O + Glyoxylate (R00472, EC 2.3.3.9). Catalysed by malate synthase: glcB (BMI_I1669).
6. (S)-Malate <=> Oxaloacetate. Reaction R00342 (mdh), as in step 10 of reaction sequence 2.

[Reaction sequence 5]
1. beta-D-Glucose 6-phosphate => D-Glucono-1,5-lactone 6-phosphate. Reaction R02736 (zwf), as in step 1 of reaction sequence 1.
2. D-Glucono-1,5-lactone 6-phosphate => 6-Phospho-D-gluconate. Reaction R02035 (pgl), as in step 2 of reaction sequence 1.
3. 6-Phospho-D-gluconate => 2-Dehydro-3-deoxy-6-phospho-D-gluconate. 6-Phospho-D-gluconate <=> 2-Dehydro-3-deoxy-6-phospho-D-gluconate + H2O (R02036, EC 4.2.1.12). Catalysed by phosphogluconate dehydratase: BMI_II773.
4. 2-Dehydro-3-deoxy-6-phospho-D-gluconate <=> D-Glyceraldehyde 3-phosphate + Pyruvate (R05605, EC 4.1.2.14). Catalysed by 2-dehydro-3-deoxyphosphogluconate aldolase / (4S)-4-hydroxy-2-oxoglutarate aldolase: BMI_II86.

[Reaction sequence 6]
1. Glycine + Lipoylprotein <=> [Protein]-S8-aminomethyldihydrolipoyllysine + CO2 (R03425, EC 1.4.4.2). Catalysed by glycine cleavage system P protein (glycine dehydrogenase): gcvP (BMI_II718).
2. [Protein]-S8-aminomethyldihydrolipoyllysine + Tetrahydrofolate <=> Dihydrolipoylprotein + 5,10-Methylenetetrahydrofolate + Ammonia (R04125, EC 2.1.2.10). Catalysed by glycine cleavage system T protein (aminomethyltransferase): gcvT (BMI_II720).
3. Dihydrolipoylprotein => Lipoylprotein. Dihydrolipoylprotein + NAD+ <=> Lipoylprotein + NADH + H+ (R03815, EC 1.8.1.4). Catalysed by dihydrolipoyl dehydrogenase: lpdA-1, lpdA-2, lpdA-3.
4. From the substrate of step 2: Glycine + Tetrahydrofolate => Ammonia + 5,10-Methylenetetrahydrofolate. Glycine + Tetrahydrofolate + NAD+ <=> 5,10-Methylenetetrahydrofolate + Ammonia + CO2 + NADH + H+ (R01221, EC 1.4.1.27). Catalysed by glycine cleavage system P protein (glycine dehydrogenase): gcvP; dihydrolipoyl dehydrogenase: lpdA-1, lpdA-2, lpdA-3; glycine cleavage system T protein (aminomethyltransferase): gcvT; glycine cleavage system H protein: gcvH (BMI_II719).

[Reaction sequence 7]
1. 3-Phospho-D-glycerate => 3-Phosphonooxypyruvate. 3-Phospho-D-glycerate + NAD+ <=> 3-Phosphonooxypyruvate + NADH + H+ (R01513, EC 1.1.1.95). Catalysed by D-3-phosphoglycerate dehydrogenase / 2-oxoglutarate reductase: serA-1 (BMI_I1706), serA-2 (BMI_II450).
2. 3-Phosphonooxypyruvate => O-Phospho-L-serine. O-Phospho-L-serine + 2-Oxoglutarate <=> 3-Phosphonooxypyruvate + L-Glutamate (R04173, EC 2.6.1.52). Catalysed by phosphoserine aminotransferase: serC (BMI_I1707).
3. O-Phospho-L-serine => L-Serine. O-Phospho-L-serine + H2O <=> L-Serine + Orthophosphate (R00582, EC 3.1.3.3). Catalysed by phosphoserine phosphatase: serB (BMI_I1402).

[Reaction sequence 8]
1. L-Serine => O-Acetyl-L-serine. L-Serine + Acetyl-CoA <=> O-Acetyl-L-serine + CoA (R00586, EC 2.3.1.30). Catalysed by serine O-acetyltransferase: cysE (BMI_I1273).
2. O-Acetyl-L-serine + Hydrogen sulfide => L-Cysteine. O-Acetyl-L-serine + Hydrogen sulfide <=> L-Cysteine + Acetate (R00897, EC 2.5.1.47). Catalysed by cysteine synthase: BMI_I1058, cysK (BMI_I1989).

[Reaction sequence 9]
1. (S)-Malate <=> Pyruvate + CO2. (S)-Malate + NADP+ <=> Pyruvate + CO2 + NADPH + H+ (R00216, EC 1.1.1.40). Catalysed by malate dehydrogenase (oxaloacetate-decarboxylating)(NADP+): maeB (BMI_I1020), BMI_I149.
2. Pyruvate => Phosphoenolpyruvate. ATP + Pyruvate + Orthophosphate <=> AMP + Phosphoenolpyruvate + Diphosphate (R00206, EC 2.7.9.1). Catalysed by pyruvate, orthophosphate dikinase: ppdK (BMI_I502).

[Reaction sequence 10 (genes listed for only part of it)]
1. CO2 + D-Ribulose 1,5-bisphosphate => 3-Phospho-D-glycerate. Reaction R00024. No gene is listed for this step.
2. 3-Phospho-D-glycerate <=> 3-Phospho-D-glyceroyl phosphate. Reaction R01512 (pgk), as in step 3 of reaction sequence 3.
3. 3-Phospho-D-glyceroyl phosphate <=> D-Glyceraldehyde 3-phosphate. Reaction R01061 (gap), as in step 2 of reaction sequence 3.
4. D-Glyceraldehyde 3-phosphate <=> Glycerone phosphate. Reaction R01015 (tpiA-1), as in step 1 of reaction sequence 3.
5. D-Glyceraldehyde 3-phosphate + Glycerone phosphate <=> D-Fructose 1,6-bisphosphate. D-Fructose 1,6-bisphosphate <=> Glycerone phosphate + D-Glyceraldehyde 3-phosphate (R01068, EC 4.1.2.13). Catalysed by fructose-bisphosphate aldolase, class II: fbaA (BMI_II865).
6. D-Fructose 1,6-bisphosphate => D-Fructose 6-phosphate. D-Fructose 1,6-bisphosphate + H2O <=> D-Fructose 6-phosphate + Orthophosphate (R00762, EC 3.1.3.11). Catalysed by fructose-1,6-bisphosphatase I: fbp (BMI_II866); fructose-1,6-bisphosphatase II / sedoheptulose-1,7-bisphosphatase: glpX (BMI_I1284).
7. D-Fructose 6-phosphate + D-Glyceraldehyde 3-phosphate <=> D-Erythrose 4-phosphate + D-Xylulose 5-phosphate. Reaction R01067 (tkt), as in step 8 of reaction sequence 1.
8. D-Erythrose 4-phosphate + Glycerone phosphate => Sedoheptulose 1,7-bisphosphate. Sedoheptulose 1,7-bisphosphate <=> Glycerone phosphate + D-Erythrose 4-phosphate (R01829, EC 4.1.2.13). Catalysed by fructose-bisphosphate aldolase, class II: fbaA.
9. From the product of step 7: D-Erythrose 4-phosphate + D-Fructose 6-phosphate <=> Sedoheptulose 7-phosphate + D-Glyceraldehyde 3-phosphate. Reaction R08575 (BMI_I1821), as in step 7 of reaction sequence 1.
10. From the product of step 8: Sedoheptulose 1,7-bisphosphate => Sedoheptulose 7-phosphate. Sedoheptulose 1,7-bisphosphate + H2O <=> Sedoheptulose 7-phosphate + Orthophosphate (R01845, EC 3.1.3.11, 3.1.3.37). Catalysed by fructose-1,6-bisphosphatase II / sedoheptulose-1,7-bisphosphatase: glpX.
11. Sedoheptulose 7-phosphate + D-Glyceraldehyde 3-phosphate <=> D-Ribose 5-phosphate + D-Xylulose 5-phosphate. Reaction R01641 (tkt), as in step 6 of reaction sequence 1.
12. D-Ribose 5-phosphate <=> D-Ribulose 5-phosphate. Reaction R01056 (rpiA), as in step 5 of reaction sequence 1.
13. From the product of step 11: D-Xylulose 5-phosphate <=> D-Ribulose 5-phosphate. Reaction R01529 (rpe), as in step 4 of reaction sequence 1.
14. D-Ribulose 5-phosphate => D-Ribulose 1,5-bisphosphate. Reaction R01523. No gene is listed for this step.

[Reaction sequence 11]
1. Propanoyl-CoA => (S)-Methylmalonyl-CoA. ATP + Propanoyl-CoA + HCO3- <=> ADP + Orthophosphate + (S)-Methylmalonyl-CoA (R01859, EC 6.4.1.3). Catalysed by propionyl-CoA carboxylase alpha subunit: pccA (BMI_I1200).
2. (S)-Methylmalonyl-CoA => (R)-Methylmalonyl-CoA. (R)-Methylmalonyl-CoA <=> (S)-Methylmalonyl-CoA (R02765, EC 5.1.99.1). Catalysed by methylmalonyl-CoA/ethylmalonyl-CoA epimerase: BMI_I819.
3. (R)-Methylmalonyl-CoA <=> Succinyl-CoA (R00833, EC 5.4.99.2). Catalysed by methylmalonyl-CoA mutase: bhbA (BMI_I1201).

[Further reactions]
- Acetyl-CoA => Malonyl-CoA. ATP + Acetyl-CoA + HCO3- <=> ADP + Orthophosphate + Malonyl-CoA (R00742, EC 6.4.1.2). Catalysed by acetyl-CoA carboxylase, biotin carboxylase subunit: accC (BMI_I905); acetyl-CoA carboxylase carboxyl transferase subunit alpha: accA (BMI_I2053); acetyl-CoA carboxylase carboxyl transferase subunit beta: accD (BMI_I2129); acetyl-CoA carboxylase biotin carboxyl carrier protein: accB (BMI_I906).
- 3-Hydroxypropionyl-CoA => Propenoyl-CoA. 3-Hydroxypropionyl-CoA <=> Propenoyl-CoA + H2O (R03045, EC 4.2.1.17). Catalysed by 3-hydroxyacyl-CoA dehydrogenase / enoyl-CoA hydratase / 3-hydroxybutyryl-CoA epimerase: fadB (BMI_II787).
- 3-Methylfumaryl-CoA => (3S)-Citramalyl-CoA. 3-Methylfumaryl-CoA + H2O <=> (3S)-Citramalyl-CoA (R09282, EC 4.2.1.153). Catalysed by 3-methylfumaryl-CoA hydratase: BMI_II164.
- Crotonoyl-CoA <=> (S)-3-Hydroxybutanoyl-CoA. (S)-3-Hydroxybutanoyl-CoA <=> Crotonoyl-CoA + H2O (R03026, EC 4.2.1.150, 4.2.1.17). Catalysed by short-chain-enoyl-CoA hydratase: BMI_I2068; 3-hydroxyacyl-CoA dehydrogenase / enoyl-CoA hydratase / 3-hydroxybutyryl-CoA epimerase: fadB.
- (S)-3-Hydroxybutanoyl-CoA <=> Acetoacetyl-CoA. (S)-3-Hydroxybutanoyl-CoA + NAD+ <=> Acetoacetyl-CoA + NADH + H+ (R01975, EC 1.1.1.35). Catalysed by 3-hydroxyacyl-CoA dehydrogenase / enoyl-CoA hydratase / 3-hydroxybutyryl-CoA epimerase: fadB.
- Acetoacetyl-CoA <=> Acetyl-CoA. 2 Acetyl-CoA <=> CoA + Acetoacetyl-CoA (R00238, EC 2.3.1.9). Catalysed by acetyl-CoA C-acetyltransferase: phbA-1 (BMI_I1790), phbA-2 (BMI_II445), BMI_II788.
- (2S)-Ethylmalonyl-CoA <=> (2R)-Ethylmalonyl-CoA (R09979, EC 5.1.99.1). Catalysed by methylmalonyl-CoA/ethylmalonyl-CoA epimerase: BMI_I819.
- Pyruvate => Oxaloacetate. ATP + Pyruvate + HCO3- <=> ADP + Orthophosphate + Oxaloacetate (R00344, EC 6.4.1.1). Catalysed by pyruvate carboxylase: pyc (BMI_I1799).
- alpha-D-Glucose => alpha-D-Glucose 6-phosphate. ATP + alpha-D-Glucose <=> ADP + alpha-D-Glucose 6-phosphate (R01786, EC 2.7.1.2). Catalysed by glucokinase: glk (BMI_II1043).
- Hydrogen peroxide => Oxygen. 2 Hydrogen peroxide <=> Oxygen + 2 H2O (R00009, EC 1.11.1.6). Catalysed by catalase: katA (BMI_II350).
- Glycine => L-Serine. 5,10-Methylenetetrahydrofolate + Glycine + H2O <=> Tetrahydrofolate + L-Serine (R00945, EC 2.1.2.1). Catalysed by glycine hydroxymethyltransferase: glyA (BMI_I762).
- D-Glycerate => 2-Phospho-D-glycerate. D-Glycerate + ATP <=> 2-Phospho-D-glycerate + ADP (R08572, EC 2.7.1.165). Catalysed by glycerate 2-kinase: BMI_I360.
- Acetate <=> Acetyl phosphate. ATP + Acetate <=> ADP + Acetyl phosphate (R00315, EC 2.7.2.1). Catalysed by acetate kinase: ackA (BMI_II383).
- Acetate => Acetyl-CoA. ATP + Acetate + CoA <=> AMP + Diphosphate + Acetyl-CoA (R00235, EC 6.2.1.1). Catalysed by acetyl-CoA synthetase: BMI_I1827, BMI_II447.
- 10-Formyltetrahydrofolate => 5,10-Methenyltetrahydrofolate. 5,10-Methenyltetrahydrofolate + H2O <=> 10-Formyltetrahydrofolate + H+ (R01655, EC 3.5.4.9). Catalysed by methylenetetrahydrofolate dehydrogenase (NADP+) / methenyltetrahydrofolate cyclohydrolase: folD (BMI_II774).
- 5,10-Methenyltetrahydrofolate => 5,10-Methylenetetrahydrofolate. 5,10-Methylenetetrahydrofolate + NADP+ <=> 5,10-Methenyltetrahydrofolate + NADPH (R01220, EC 1.5.1.5). Catalysed by methylenetetrahydrofolate dehydrogenase (NADP+) / methenyltetrahydrofolate cyclohydrolase: folD.
- 5,10-Methylenetetrahydrofolate => 5-Methyltetrahydrofolate. 5-Methyltetrahydrofolate + NAD+ <=> 5,10-Methylenetetrahydrofolate + NADH + H+ (R07168, EC 1.5.1.54). Catalysed by methylenetetrahydrofolate reductase (NADH): metF (BMI_I1462).
- Propanoyl-CoA => Propenoyl-CoA. Electron-transferring flavoprotein + Propanoyl-CoA <=> Reduced electron-transferring flavoprotein + Propenoyl-CoA (R04432, EC 1.3.8.1). Catalysed by butyryl-CoA dehydrogenase: BMI_II444.
- 3-Oxopropanoate => Acetyl-CoA. 3-Oxopropanoate + CoA + NAD+ <=> Acetyl-CoA + CO2 + NADH + H+ (R00705, EC 1.2.1.18, 1.2.1.27). Catalysed by malonate-semialdehyde dehydrogenase (acetylating) / methylmalonate-semialdehyde dehydrogenase: mmsA (BMI_I1848).
- 3-Oxopropanoate => Acetyl-CoA. 3-Oxopropanoate + CoA + NADP+ <=> Acetyl-CoA + CO2 + NADPH + H+ (R00706, EC 1.2.1.18). Catalysed by malonate-semialdehyde dehydrogenase (acetylating) / methylmalonate-semialdehyde dehydrogenase: mmsA.
- 2-Dehydro-3-deoxy-D-gluconate => 2-Dehydro-3-deoxy-6-phospho-D-gluconate. ATP + 2-Dehydro-3-deoxy-D-gluconate <=> ADP + 2-Dehydro-3-deoxy-6-phospho-D-gluconate (R01541, EC 2.7.1.45). Catalysed by 2-dehydro-3-deoxygluconokinase: BMI_I855.
- Oxaloacetate => Phosphoenolpyruvate. ATP + Oxaloacetate <=> ADP + Phosphoenolpyruvate + CO2 (R00341, EC 4.1.1.49). Catalysed by phosphoenolpyruvate carboxykinase (ATP): pckA (BMI_I2111).
- D-Ribose 5-phosphate <=> 5-Phospho-alpha-D-ribose 1-diphosphate. ATP + D-Ribose 5-phosphate <=> AMP + 5-Phospho-alpha-D-ribose 1-diphosphate (R01049, EC 2.7.6.1). Catalysed by ribose-phosphate pyrophosphokinase: prsA (BMI_I1547).
- (Z)-But-2-ene-1,2,3-tricarboxylate <=> (2S,3R)-3-Hydroxybutane-1,2,3-tricarboxylate. (2S,3R)-3-Hydroxybutane-1,2,3-tricarboxylate <=> (Z)-But-2-ene-1,2,3-tricarboxylate + H2O (R04425, EC 4.2.1.99). Catalysed by aconitate hydratase A / 2-methylisocitrate dehydratase: acnA.
- Pyruvate => Acetyl-CoA. Pyruvate + CoA + NAD+ <=> Acetyl-CoA + CO2 + NADH + H+ (R00209, EC 1.2.1.104). Catalysed by pyruvate dehydrogenase E1 component subunit alpha: pdhA (BMI_I1141); pyruvate dehydrogenase E1 component subunit beta: pdhB (BMI_I1140); dihydrolipoyl dehydrogenase: lpdA-1, lpdA-2, lpdA-3; pyruvate dehydrogenase E2 component (dihydrolipoyllysine-residue acetyltransferase): BMI_II33.
- Butanoyl-CoA => Crotonoyl-CoA. Butanoyl-CoA + FAD <=> FADH2 + Crotonoyl-CoA (R01175, EC 1.3.8.1). Catalysed by butyryl-CoA dehydrogenase: BMI_II444.
- (S)-3-Hydroxybutanoyl-CoA <=> Acetoacetyl-CoA. (S)-3-Hydroxybutanoyl-CoA + NADP+ <=> Acetoacetyl-CoA + NADPH + H+ (R01976, EC 1.1.1.157). Catalysed by 3-hydroxybutyryl-CoA dehydrogenase: hbd (BMI_I1991), BMI_II1087, BMI_II220.
- 2-Oxoglutarate => Succinyl-CoA. 2-Oxoglutarate + CoA + NAD+ <=> Succinyl-CoA + CO2 + NADH + H+ (R08549, EC 1.2.1.105). Catalysed by 2-oxoglutarate dehydrogenase E1 component: sucA; dihydrolipoyl dehydrogenase: lpdA-1, lpdA-2, lpdA-3; 2-oxoglutarate dehydrogenase E2 component (dihydrolipoamide succinyltransferase): sucB.
- alpha-D-Glucose 6-phosphate <=> beta-D-Fructose 6-phosphate (R02740, EC 5.3.1.9). Catalysed by glucose-6-phosphate isomerase: pgi.
- L-Serine => Ammonia + Pyruvate. L-Serine <=> Pyruvate + Ammonia (R00220, EC 4.3.1.17, 4.3.1.19). Catalysed by L-serine dehydratase: sda (BMI_I1186); threonine dehydratase: BMI_I1056.
- Formaldehyde => Formate. S-Formylglutathione + H2O <=> Formate + Glutathione (R00527, EC 3.1.2.12). Catalysed by S-formylglutathione hydrolase: fghA (BMI_I130).
- Formaldehyde => Formate. S-(Hydroxymethyl)glutathione + NAD+ <=> S-Formylglutathione + NADH + H+ (R06983, EC 1.1.1.284). Catalysed by S-(hydroxymethyl)glutathione dehydrogenase / alcohol dehydrogenase: BMI_I133.

This pathway is Carbon metabolism - Brucella microti.
KEGG pathway bmr01200
Class: Pathway map

[Modules complete in this genome]
- Serine biosynthesis, glycerate-3P => serine (M00020)
- Cysteine biosynthesis, serine => cysteine (M00021)
- Citrate cycle, first carbon oxidation, oxaloacetate => 2-oxoglutarate (M00010)
- Citrate cycle, second carbon oxidation, 2-oxoglutarate => oxaloacetate (M00011)
- Glyoxylate cycle (M00012)
- Glycolysis, core module involving three-carbon compounds (M00002)
- Pentose phosphate pathway (Pentose phosphate cycle) (M00004)
- PRPP biosynthesis, ribose-5P => PRPP (M00005)
- Pentose phosphate pathway, oxidative phase, glucose-6P => ribulose-5P (M00006)
- Pentose phosphate pathway, non-oxidative phase, fructose-6P => ribose-5P (M00007)
- Entner-Doudoroff pathway, glucose-6P => glyceraldehyde-3P + pyruvate (M00008)
- Citrate cycle (TCA cycle, Krebs cycle) (M00009)
- Glycine cleavage system (M00621)
- Pyruvate oxidation, pyruvate => acetyl-CoA (M00307)
- CAM (Crassulacean acid metabolism), light (M00169)
